Organism: Bacteroides sp. D2
Category: Metabolite Pathway / Metabolic
Propagated by homology from SMP0001045

Description:
Phospholipids are membrane components in E. coli. The major phospholipids of E. coli are phosphatidylethanolamine, phosphatidylglycerol, and cardiolipin. All phospholipids contain sn-glycerol-3-phosphate esterified with fatty acids at the sn-1 and sn-2 positions. The reaction starts from a glycerone phosphate (dihydroxyacetone phosphate) produced in glycolysis. The glycerone phosphate is transformed into an sn-glycerol 3-phosphate (glycerol 3 phosphate) by NADPH-driven glycerol-3-phosphate dehydrogenase. sn-Glycerol 3-phosphate is transformed to a 1-acyl-sn-glycerol 3-phosphate (lysophosphatidic acid). This can be achieved by an sn-glycerol-3-phosphate acyltransferase that interacts either with a long-chain acyl-CoA or with an acyl-[acp]. The 1-acyl-sn-glycerol 3-phosphate is transformed into a 1,2-diacyl-sn-glycerol 3-phosphate (phosphatidic acid) through a 1-acylglycerol-3-phosphate O-acyltransferase. This compound is then converted into a CPD-diacylglycerol through a CTP phosphatidate cytididyltransferase. CPD-diacylglycerol can be transformed either into an L-1-phosphatidylserine or an L-1-phosphatidylglycerol-phosphate through a phosphatidylserine synthase or a phosphatidylglycerophosphate synthase, respectively. The L-1-phosphatidylserine transforms into L-1-phosphatidylethanolamine through a phosphatidylserine decarboxylase. On the other hand, L-1-phosphatidylglycerol-phosphate gets transformed into an L-1-phosphatidyl-glycerol through a phosphatidylglycerophosphatase. These 2 products combine to produce a cardiolipin and an ethanolamine. The L-1 phosphatidyl-glycerol can also interact with cardiolipin synthase resulting in a glycerol and a cardiolipin.

Proteins:
Glycerol-3-phosphate dehydrogenase; 1-acyl-sn-glycerol-3-phosphate acyltransferase; Phosphatidate cytidylyltransferase; Cardiolipin synthase; CDP-diacylglycerol--serine O-phosphatidyltransferase; Pyruvate dehydrogenase

Genes in the diagram:
BSGG_1877, BSGG_0730, BSGG_3698

Metabolites:
9,10-Methylenetetradecanoyl-CoA; acyl-[acp] ; a holo-[acyl-carrier protein]; Carbon dioxide; CDP-DG(14:0/15:0cycw5); CDP-DG(14:0/17:0cycw7); CL(14:0/15:0cycw5/14:0/17:0cycw7); Coenzyme A; Cytidine monophosphate; Cytidine triphosphate; Dihydroxyacetone phosphate; Ethanolamine; Glycerol; Glycerol 3-phosphate; Hydrogen Ion; L-Serine; LysoPA(14:0/0:0); NADP; NADPH; PA(14:0/15:0cycw5); PE(14:0/15:0cycw5); PG(14:0/15:0cycw5); PG(14:0/17:0cycw7); PGP(14:0/17:0cycw7); Phosphate; Phosphatidic Acid; Protein; PS(14:0/15:0cycw5); Pyrophosphate; Tetradecanoyl-CoA ; Water

Reactions among these elements:
1. PG(14:0/17:0cycw7) + PG(14:0/15:0cycw5) => Glycerol + CL(14:0/15:0cycw5/14:0/17:0cycw7); enzyme: cardiolipin synthase

Pathway: Phospholipid Biosynthesis CL(14:0/15:0cycw5/14:0/17:0cycw7) (SMP0577064)